Lactobacillus gasseri strain 4M13 (Tjmoutinho/Lactobacillus): Pyruvate metabolism
Organism: Lactobacillus gasseri
6 reactions and 9 genes.
The model file names no subsystems; reactions are grouped by the subsystem or pathway that their identifiers have in BiGG, VMH, KEGG or MetaCyc, so a group may be only a fragment of its pathway.

1. (R)-Lactate:ferricytochrome-c 2-oxidoreductase (rxn00146_c), EC 1.1.2.4
   2 Cytochrome c3+ + D-Lactate <=> Pyruvate + 2 H+ + 2 Cytochrome c2+  (cytosol)
   Genes: 1596__SBML_DOT6SBML_DOT__peg_._881

2. Pyruvate:oxygen 2-oxidoreductase (phosphorylating) (rxn00152_c), EC 1.2.3.3
   O2 + Phosphate + Pyruvate + H+ => CO2 + H2O2 + Acetylphosphate  (cytosol)
   Genes: 1596__SBML_DOT6SBML_DOT__peg_._952

3. (R)-Lactate:NAD+ oxidoreductase (rxn00500_c), EC 1.1.1.28
   NAD + D-Lactate <=> NADH + Pyruvate + H+  (cytosol)
   Genes: 1596__SBML_DOT6SBML_DOT__peg_._881 or 1596__SBML_DOT6SBML_DOT__peg_._881

4. (S)-Lactate:ferricytochrome-c 2-oxidoreductase (rxn00145_c), EC 1.1.2.3
   2 Cytochrome c3+ + L-Lactate <=> Pyruvate + 2 H+ + 2 Cytochrome c2+  (cytosol)
   Genes: 1596__SBML_DOT6SBML_DOT__peg_._1290 or 1596__SBML_DOT6SBML_DOT__peg_._143 or 1596__SBML_DOT6SBML_DOT__peg_._644 or 1596__SBML_DOT6SBML_DOT__peg_._988

5. phosphate:oxaloacetate carboxy-lyase (adding phosphate;phosphoenolpyruvate-forming) (rxn00251_c), EC 4.1.1.31
   Phosphate + Oxaloacetate + H+ <=> H2O + CO2 + Phosphoenolpyruvate  (cytosol)
   Genes: 1596__SBML_DOT6SBML_DOT__peg_._11 or 1596__SBML_DOT6SBML_DOT__peg_._12

6. oxaloacetate carboxy-lyase (pyruvate-forming) (rxn00162_c), EC 1.1.1.38, 1.1.1.40, 4.1.1.112
   Oxaloacetate + H+ => CO2 + Pyruvate  (cytosol)
   Genes: 1596__SBML_DOT6SBML_DOT__peg_._2044